SRR9222218.asm1 (Gibbons-Lab/2021_microbiome_course_data): Xylan Metabolism
Organism: an organism or community that the file does not name
4 reactions and 2 genes.
The model file names no subsystems; reactions are grouped by the subsystem or pathway that their identifiers have in BiGG, VMH, KEGG or MetaCyc, so a group may be only a fragment of its pathway.

1. Alpha-glucuronidase, de-branching xylan
   H2O + Xylan (4 backbone units, 1 glcur side chain) ⇌ D-Glucuronate + Xylotetraose  (cytosol)
   MetaNetX MNXR100232

2. Exo-xylosidase
   3 H2O + Xylotetraose ⇌ 4 D-Xylose  (cytosol)
   Genes: k141_231_78 or k141_53_26
   MetaNetX MNXR105258

3. Exo-xylosidase
   2 H2O + Xylotriose ⇌ 3 D-Xylose  (cytosol)
   Genes: k141_231_78 or k141_53_26
   MetaNetX MNXR105259

4. Exo-xylosidase
   H2O + Xylobiose ⇌ 2 D-Xylose  (cytosol)
   Genes: k141_231_78 or k141_53_26
   MetaNetX MNXR105260